A KEGG organism pathway
Organism: Burkholderia ubonensis (Prokaryotes > Bacteria > Betaproteobacteria > Burkholderia)
Genes are placed on KEGG's reference pathway by orthology. The organism may not use every step.

## Reaction sequence 1
1. Pyruvate => (S)-2-Acetolactate. (S)-2-Acetolactate + CO2 <=> 2 Pyruvate (R00226, EC 2.2.1.6). Catalysed by acetolactate synthase I/II/III large subunit: BW23_1574, ilvB (BW23_2597), BW23_4540, BW23_5499; acetolactate synthase I/III small subunit: ilvN (BW23_2598).
2. (S)-2-Acetolactate <=> 3-Hydroxy-3-methyl-2-oxobutanoic acid (R05071, EC 1.1.1.86). Catalysed by ketol-acid reductoisomerase: ilvC (BW23_2599), BW23_6328.
3. 3-Hydroxy-3-methyl-2-oxobutanoic acid => (R)-2,3-Dihydroxy-3-methylbutanoate. (R)-2,3-Dihydroxy-3-methylbutanoate + NADP+ <=> 3-Hydroxy-3-methyl-2-oxobutanoic acid + NADPH + H+ (R04440, EC 1.1.1.86). Catalysed by ketol-acid reductoisomerase: ilvC, BW23_6328.
- Alternative to steps 2-3: (S)-2-Acetolactate => (R)-2,3-Dihydroxy-3-methylbutanoate. (R)-2,3-Dihydroxy-3-methylbutanoate + NADP+ <=> (S)-2-Acetolactate + NADPH + H+ (R04439, EC 1.1.1.86). Catalysed by ketol-acid reductoisomerase: ilvC, BW23_6328.
4. (R)-2,3-Dihydroxy-3-methylbutanoate => 3-Methyl-2-oxobutanoic acid. (R)-2,3-Dihydroxy-3-methylbutanoate <=> 3-Methyl-2-oxobutanoic acid + H2O (R04441, EC 4.2.1.9). Catalysed by dihydroxy-acid dehydratase: ilvD (BW23_2420), ilvD (BW23_5350).
5. 3-Methyl-2-oxobutanoic acid <=> L-Valine. L-Valine + 2-Oxoglutarate <=> 3-Methyl-2-oxobutanoic acid + L-Glutamate (R01214, EC 2.6.1.42). Catalysed by branched-chain amino acid aminotransferase: ilvE (BW23_2263).
6. New starting compound: 2-Oxobutanoate => (S)-2-Aceto-2-hydroxybutanoate. Pyruvate + 2-Oxobutanoate <=> (S)-2-Aceto-2-hydroxybutanoate + CO2 (R08648, EC 2.2.1.6). Catalysed by acetolactate synthase I/II/III large subunit: BW23_1574, ilvB, BW23_4540, BW23_5499; acetolactate synthase I/III small subunit: ilvN.
7. (S)-2-Aceto-2-hydroxybutanoate <=> (R)-3-Hydroxy-3-methyl-2-oxopentanoate (R05069, EC 1.1.1.86). Catalysed by ketol-acid reductoisomerase: ilvC, BW23_6328.
8. (R)-3-Hydroxy-3-methyl-2-oxopentanoate => (R)-2,3-Dihydroxy-3-methylpentanoate. (R)-2,3-Dihydroxy-3-methylpentanoate + NADP+ <=> (R)-3-Hydroxy-3-methyl-2-oxopentanoate + NADPH + H+ (R05068, EC 1.1.1.86). Catalysed by ketol-acid reductoisomerase: ilvC, BW23_6328.
9. (R)-2,3-Dihydroxy-3-methylpentanoate => (S)-3-Methyl-2-oxopentanoic acid. (R)-2,3-Dihydroxy-3-methylpentanoate <=> (S)-3-Methyl-2-oxopentanoic acid + H2O (R05070, EC 4.2.1.9). Catalysed by dihydroxy-acid dehydratase: ilvD.
10. (S)-3-Methyl-2-oxopentanoic acid <=> L-Isoleucine. L-Isoleucine + 2-Oxoglutarate <=> (S)-3-Methyl-2-oxopentanoic acid + L-Glutamate (R02199, EC 2.6.1.42). Catalysed by branched-chain amino acid aminotransferase: ilvE.

## Reaction sequence 2
1. L-Aspartate => 4-Phospho-L-aspartate. ATP + L-Aspartate <=> ADP + 4-Phospho-L-aspartate (R00480, EC 2.7.2.4). Catalysed by aspartate kinase: BW23_2908.
2. 4-Phospho-L-aspartate => L-Aspartate 4-semialdehyde. L-Aspartate 4-semialdehyde + Orthophosphate + NADP+ <=> 4-Phospho-L-aspartate + NADPH + H+ (R02291, EC 1.2.1.11). Catalysed by aspartate-semialdehyde dehydrogenase: asd (BW23_4715).
3. L-Aspartate 4-semialdehyde => (2S,4S)-4-Hydroxy-2,3,4,5-tetrahydrodipicolinate. L-Aspartate 4-semialdehyde + Pyruvate <=> (2S,4S)-4-Hydroxy-2,3,4,5-tetrahydrodipicolinate + H2O (R10147, EC 4.3.3.7). Catalysed by 4-hydroxy-tetrahydrodipicolinate synthase: dapA (BW23_1936), dapA (BW23_2821), BW23_3960.
4. (2S,4S)-4-Hydroxy-2,3,4,5-tetrahydrodipicolinate => 2,3,4,5-Tetrahydrodipicolinate. 2,3,4,5-Tetrahydrodipicolinate + NAD+ + H2O <=> (2S,4S)-4-Hydroxy-2,3,4,5-tetrahydrodipicolinate + NADH + H+ (R04198, EC 1.17.1.8). Catalysed by 4-hydroxy-tetrahydrodipicolinate reductase: dapB (BW23_1084), BW23_5579. Alternatively: 2,3,4,5-Tetrahydrodipicolinate + NADP+ + H2O <=> (2S,4S)-4-Hydroxy-2,3,4,5-tetrahydrodipicolinate + NADPH + H+ (R04199, EC 1.17.1.8). Catalysed by 4-hydroxy-tetrahydrodipicolinate reductase: dapB, BW23_5579.
5. 2,3,4,5-Tetrahydrodipicolinate => N-Succinyl-2-L-amino-6-oxoheptanedioate. Succinyl-CoA + 2,3,4,5-Tetrahydrodipicolinate + H2O <=> CoA + N-Succinyl-2-L-amino-6-oxoheptanedioate (R04365, EC 2.3.1.117). Catalysed by 2,3,4,5-tetrahydropyridine-2,6-dicarboxylate N-succinyltransferase: dapD (BW23_2968).
6. N-Succinyl-2-L-amino-6-oxoheptanedioate => N-Succinyl-LL-2,6-diaminoheptanedioate. N-Succinyl-LL-2,6-diaminoheptanedioate + 2-Oxoglutarate <=> N-Succinyl-2-L-amino-6-oxoheptanedioate + L-Glutamate (R04475, EC 2.6.1.17). Catalysed by acetylornithine/N-succinyldiaminopimelate aminotransferase: BW23_2395; N-succinyldiaminopimelate aminotransferase: dapC (BW23_2969).
7. N-Succinyl-LL-2,6-diaminoheptanedioate => LL-2,6-Diaminoheptanedioate. N-Succinyl-LL-2,6-diaminoheptanedioate + H2O <=> Succinate + LL-2,6-Diaminoheptanedioate (R02734, EC 3.5.1.18). Catalysed by succinyl-diaminopimelate desuccinylase: dapE (BW23_2966).
8. LL-2,6-Diaminoheptanedioate <=> meso-2,6-Diaminoheptanedioate (R02735, EC 5.1.1.7). Catalysed by diaminopimelate epimerase: dapF (BW23_1800).
9. meso-2,6-Diaminoheptanedioate => L-Lysine. meso-2,6-Diaminoheptanedioate <=> L-Lysine + CO2 (R00451, EC 4.1.1.20). Catalysed by diaminopimelate decarboxylase: lysA (BW23_3314), BW23_6330.

## Reaction sequence 3
1. 5-Phospho-alpha-D-ribose 1-diphosphate => 1-(5-Phospho-D-ribosyl)-ATP. 1-(5-Phospho-D-ribosyl)-ATP + Diphosphate <=> ATP + 5-Phospho-alpha-D-ribose 1-diphosphate (R01071, EC 2.4.2.17). Catalysed by ATP phosphoribosyltransferase: hisG (BW23_1328); ATP phosphoribosyltransferase regulatory subunit: hisZ (BW23_3183).
2. 1-(5-Phospho-D-ribosyl)-ATP => Phosphoribosyl-AMP. 1-(5-Phospho-D-ribosyl)-ATP + H2O <=> Phosphoribosyl-AMP + Diphosphate (R04035, EC 3.6.1.31). Catalysed by phosphoribosyl-ATP pyrophosphohydrolase: hisE (BW23_1319).
3. Phosphoribosyl-AMP => 5-(5-Phospho-D-ribosylaminoformimino)-1-(5-phosphoribosyl)-imidazole-4-carboxamide. Phosphoribosyl-AMP + H2O <=> 5-(5-Phospho-D-ribosylaminoformimino)-1-(5-phosphoribosyl)-imidazole-4-carboxamide (R04037, EC 3.5.4.19). Catalysed by phosphoribosyl-AMP cyclohydrolase: BW23_1320.
4. 5-(5-Phospho-D-ribosylaminoformimino)-1-(5-phosphoribosyl)-imidazole-4-carboxamide <=> N-(5'-Phospho-D-1'-ribulosylformimino)-5-amino-1-(5''-phospho-D-ribosyl)-4-imidazolecarboxamide (R04640, EC 5.3.1.16). Catalysed by phosphoribosylformimino-5-aminoimidazole carboxamide ribotide isomerase: hisA (BW23_1322).
5. N-(5'-Phospho-D-1'-ribulosylformimino)-5-amino-1-(5''-phospho-D-ribosyl)-4-imidazolecarboxamide => D-erythro-1-(Imidazol-4-yl)glycerol 3-phosphate. N-(5'-Phospho-D-1'-ribulosylformimino)-5-amino-1-(5''-phospho-D-ribosyl)-4-imidazolecarboxamide + L-Glutamine <=> D-erythro-1-(Imidazol-4-yl)glycerol 3-phosphate + 1-(5'-Phosphoribosyl)-5-amino-4-imidazolecarboxamide + L-Glutamate (R04558, EC 4.3.2.10). Catalysed by imidazole glycerol-phosphate synthase subunit HisF: hisF (BW23_1321); imidazole glycerol-phosphate synthase subunit HisH: hisH (BW23_1323).
6. D-erythro-1-(Imidazol-4-yl)glycerol 3-phosphate => 3-(Imidazol-4-yl)-2-oxopropyl phosphate. D-erythro-1-(Imidazol-4-yl)glycerol 3-phosphate <=> 3-(Imidazol-4-yl)-2-oxopropyl phosphate + H2O (R03457, EC 4.2.1.19). Catalysed by imidazoleglycerol-phosphate dehydratase: BW23_1325.
7. 3-(Imidazol-4-yl)-2-oxopropyl phosphate => L-Histidinol phosphate. L-Histidinol phosphate + 2-Oxoglutarate <=> 3-(Imidazol-4-yl)-2-oxopropyl phosphate + L-Glutamate (R03243, EC 2.6.1.9). Catalysed by histidinol-phosphate aminotransferase: hisC (BW23_1326), hisC (BW23_2079).
8. L-Histidinol phosphate => L-Histidinol. L-Histidinol phosphate + H2O <=> L-Histidinol + Orthophosphate (R03013, EC 3.1.3.15). Catalysed by histidinol-phosphatase: BW23_980.
9. L-Histidinol => L-Histidinal. L-Histidinol + NAD+ <=> L-Histidinal + NADH + H+ (R03012, EC 1.1.1.23). Catalysed by histidinol dehydrogenase: hisD (BW23_1327).
10. L-Histidinal => L-Histidine. L-Histidinal + H2O + NAD+ <=> L-Histidine + NADH + H+ (R01163, EC 1.1.1.23). Catalysed by histidinol dehydrogenase: hisD.

## Reaction sequence 4
1. Phosphoenolpyruvate + D-Erythrose 4-phosphate => 2-Dehydro-3-deoxy-D-arabino-heptonate 7-phosphate. Phosphoenolpyruvate + D-Erythrose 4-phosphate + H2O <=> 2-Dehydro-3-deoxy-D-arabino-heptonate 7-phosphate + Orthophosphate (R01826, EC 2.5.1.54). Catalysed by 3-deoxy-7-phosphoheptulonate synthase: BW23_1000, BW23_188, BW23_3955, BW23_5814.
2. 2-Dehydro-3-deoxy-D-arabino-heptonate 7-phosphate => 3-Dehydroquinate. 2-Dehydro-3-deoxy-D-arabino-heptonate 7-phosphate <=> 3-Dehydroquinate + Orthophosphate (R03083, EC 4.2.3.4). Catalysed by 3-dehydroquinate synthase: aroB (BW23_1356).
3. 3-Dehydroquinate => 3-Dehydroshikimate. 3-Dehydroquinate <=> 3-Dehydroshikimate + H2O (R03084, EC 4.2.1.10). Catalysed by 3-dehydroquinate dehydratase II: aroQ (BW23_1130), aroQ (BW23_3723), aroQ (BW23_5291).
4. 3-Dehydroshikimate => Shikimate. Shikimate + NADP+ <=> 3-Dehydroshikimate + NADPH + H+ (R02413, EC 1.1.1.25). Catalysed by shikimate dehydrogenase: aroE (BW23_1124), aroE (BW23_5290).
5. Shikimate => Shikimate 3-phosphate. ATP + Shikimate <=> ADP + Shikimate 3-phosphate (R02412, EC 2.7.1.71). Catalysed by shikimate kinase: BW23_1357, BW23_5828.
6. Shikimate 3-phosphate => 5-O-(1-Carboxyvinyl)-3-phosphoshikimate. Phosphoenolpyruvate + Shikimate 3-phosphate <=> Orthophosphate + 5-O-(1-Carboxyvinyl)-3-phosphoshikimate (R03460, EC 2.5.1.19). Catalysed by 3-phosphoshikimate 1-carboxyvinyltransferase: aroA (BW23_689).
7. 5-O-(1-Carboxyvinyl)-3-phosphoshikimate => Chorismate. 5-O-(1-Carboxyvinyl)-3-phosphoshikimate <=> Chorismate + Orthophosphate (R01714, EC 4.2.3.5). Catalysed by chorismate synthase: aroC (BW23_286).

## Reaction sequence 5
1. Chorismate => Anthranilate. Chorismate + Ammonia <=> Anthranilate + Pyruvate + H2O (R00985, EC 4.1.3.27). Catalysed by anthranilate synthase component I: trpE (BW23_1215); anthranilate synthase component II: BW23_1216. Alternatively: Chorismate + L-Glutamine <=> Anthranilate + Pyruvate + L-Glutamate (R00986, EC 4.1.3.27). Catalysed by anthranilate synthase component I: trpE; anthranilate synthase component II: BW23_1216.
2. Anthranilate => N-(5-Phospho-D-ribosyl)anthranilate. N-(5-Phospho-D-ribosyl)anthranilate + Diphosphate <=> Anthranilate + 5-Phospho-alpha-D-ribose 1-diphosphate (R01073, EC 2.4.2.18). Catalysed by anthranilate phosphoribosyltransferase: trpD (BW23_1217).
3. N-(5-Phospho-D-ribosyl)anthranilate <=> 1-(2-Carboxyphenylamino)-1-deoxy-D-ribulose 5-phosphate (R03509, EC 5.3.1.24). Catalysed by phosphoribosylanthranilate isomerase: BW23_4719.
4. 1-(2-Carboxyphenylamino)-1-deoxy-D-ribulose 5-phosphate => Indoleglycerol phosphate. 1-(2-Carboxyphenylamino)-1-deoxy-D-ribulose 5-phosphate <=> Indoleglycerol phosphate + CO2 + H2O (R03508, EC 4.1.1.48). Catalysed by indole-3-glycerol phosphate synthase: BW23_1218.
5. Indoleglycerol phosphate => L-Tryptophan. L-Serine + Indoleglycerol phosphate <=> L-Tryptophan + D-Glyceraldehyde 3-phosphate + H2O (R02722, EC 4.2.1.20). Catalysed by tryptophan synthase alpha chain: trpA (BW23_4722); tryptophan synthase beta chain: trpB (BW23_4720).

## Reaction sequence 6
1. L-Glutamate => N-Acetyl-L-glutamate. Acetyl-CoA + L-Glutamate <=> CoA + N-Acetyl-L-glutamate (R00259, EC 2.3.1.1). Catalysed by glutamate N-acetyltransferase / amino-acid N-acetyltransferase: argJ (BW23_1176); amino-acid N-acetyltransferase: argA (BW23_2752).
2. N-Acetyl-L-glutamate => N-Acetyl-L-glutamate 5-phosphate. ATP + N-Acetyl-L-glutamate <=> ADP + N-Acetyl-L-glutamate 5-phosphate (R02649, EC 2.7.2.8). Catalysed by acetylglutamate kinase: argB (BW23_1790).
3. N-Acetyl-L-glutamate 5-phosphate => N-Acetyl-L-glutamate 5-semialdehyde. N-Acetyl-L-glutamate 5-semialdehyde + Orthophosphate + NADP+ <=> N-Acetyl-L-glutamate 5-phosphate + NADPH + H+ (R03443, EC 1.2.1.38). Catalysed by N-acetyl-gamma-glutamyl-phosphate reductase: argC (BW23_1447).
4. N-Acetyl-L-glutamate 5-semialdehyde => N-Acetylornithine. N-Acetylornithine + 2-Oxoglutarate <=> N-Acetyl-L-glutamate 5-semialdehyde + L-Glutamate (R02283, EC 2.6.1.11). Catalysed by acetylornithine/N-succinyldiaminopimelate aminotransferase: BW23_2395.
5. N-Acetylornithine => L-Ornithine. N-Acetylornithine + H2O <=> Acetate + L-Ornithine (R00669, EC 3.5.1.16). Catalysed by acetylornithine deacetylase: argE (BW23_3040). Alternatively: N-Acetylornithine + L-Glutamate <=> L-Ornithine + N-Acetyl-L-glutamate (R02282, EC 2.3.1.35). Catalysed by glutamate N-acetyltransferase / amino-acid N-acetyltransferase: argJ.

## Reaction sequence 7
1. Glycerone phosphate <=> D-Glyceraldehyde 3-phosphate. D-Glyceraldehyde 3-phosphate <=> Glycerone phosphate (R01015, EC 5.3.1.1). Catalysed by triosephosphate isomerase (TIM): tpiA (BW23_2610).
2. D-Glyceraldehyde 3-phosphate <=> 3-Phospho-D-glyceroyl phosphate. D-Glyceraldehyde 3-phosphate + Orthophosphate + NAD+ <=> 3-Phospho-D-glyceroyl phosphate + NADH + H+ (R01061, EC 1.2.1.12). Catalysed by glyceraldehyde 3-phosphate dehydrogenase (phosphorylating): gap (BW23_1099).
3. 3-Phospho-D-glyceroyl phosphate <=> 3-Phospho-D-glycerate. ATP + 3-Phospho-D-glycerate <=> ADP + 3-Phospho-D-glyceroyl phosphate (R01512, EC 2.7.2.3). Catalysed by phosphoglycerate kinase: BW23_2266.
4. 3-Phospho-D-glycerate <=> 2-Phospho-D-glycerate. 2-Phospho-D-glycerate <=> 3-Phospho-D-glycerate (R01518, EC 5.4.2.11). Catalysed by 2,3-bisphosphoglycerate-dependent phosphoglycerate mutase: gpmA (BW23_2027); 2,3-bisphosphoglycerate-dependent phosphoglycerate mutase: BW23_1050.
5. 2-Phospho-D-glycerate <=> Phosphoenolpyruvate. 2-Phospho-D-glycerate <=> Phosphoenolpyruvate + H2O (R00658, EC 4.2.1.11). Catalysed by enolase 1/2/3: eno (BW23_2809).
6. Phosphoenolpyruvate => Pyruvate. ATP + Pyruvate <=> ADP + Phosphoenolpyruvate (R00200, EC 2.7.1.40). Catalysed by pyruvate kinase: pyk (BW23_2267).

## Reaction sequence 8
1. L-Aspartate => 4-Phospho-L-aspartate. Reaction R00480 (BW23_2908), as in step 1 of reaction sequence 2.
2. 4-Phospho-L-aspartate => L-Aspartate 4-semialdehyde. Reaction R02291 (asd), as in step 2 of reaction sequence 2.
3. L-Aspartate 4-semialdehyde => L-Homoserine. L-Homoserine + NAD+ <=> L-Aspartate 4-semialdehyde + NADH + H+ (R01773, EC 1.1.1.3). Catalysed by homoserine dehydrogenase: BW23_3138, BW23_5282. Alternatively: L-Homoserine + NADP+ <=> L-Aspartate 4-semialdehyde + NADPH + H+ (R01775, EC 1.1.1.3). Catalysed by homoserine dehydrogenase: BW23_3138, BW23_5282.
4. L-Homoserine => O-Phospho-L-homoserine. ATP + L-Homoserine <=> ADP + O-Phospho-L-homoserine (R01771, EC 2.7.1.39). Catalysed by homoserine kinase type II: thrB (BW23_4634).
5. O-Phospho-L-homoserine => L-Threonine. O-Phospho-L-homoserine + H2O <=> L-Threonine + Orthophosphate (R01466, EC 4.2.3.1). Catalysed by threonine synthase: thrC (BW23_3139).

## Reaction sequence 9
1. D-Fructose 6-phosphate + D-Glyceraldehyde 3-phosphate <=> D-Erythrose 4-phosphate + D-Xylulose 5-phosphate (R01067, EC 2.2.1.1). Catalysed by transketolase: tkt (BW23_1100).
2. D-Erythrose 4-phosphate + D-Fructose 6-phosphate <=> Sedoheptulose 7-phosphate + D-Glyceraldehyde 3-phosphate. Sedoheptulose 7-phosphate + D-Glyceraldehyde 3-phosphate <=> D-Erythrose 4-phosphate + D-Fructose 6-phosphate (R08575, EC 2.2.1.2). Catalysed by transaldolase: tal (BW23_2527).
3. Sedoheptulose 7-phosphate + D-Glyceraldehyde 3-phosphate <=> D-Ribose 5-phosphate + D-Xylulose 5-phosphate (R01641, EC 2.2.1.1). Catalysed by transketolase: tkt.
4. D-Xylulose 5-phosphate <=> D-Ribulose 5-phosphate. D-Ribulose 5-phosphate <=> D-Xylulose 5-phosphate (R01529, EC 5.1.3.1). Catalysed by ribulose-phosphate 3-epimerase: rpe (BW23_1213).
5. D-Ribulose 5-phosphate <=> D-Ribose 5-phosphate. D-Ribose 5-phosphate <=> D-Ribulose 5-phosphate (R01056, EC 5.3.1.6). Catalysed by ribose 5-phosphate isomerase A: rpiA (BW23_179).

## Reaction sequence 10
1. 3-Phospho-D-glycerate <=> 3-Phosphonooxypyruvate. 3-Phospho-D-glycerate + NAD+ <=> 3-Phosphonooxypyruvate + NADH + H+ (R01513, EC 1.1.1.95). Catalysed by D-3-phosphoglycerate dehydrogenase / 2-oxoglutarate reductase: BW23_1751.
2. 3-Phosphonooxypyruvate <=> O-Phospho-L-serine. O-Phospho-L-serine + 2-Oxoglutarate <=> 3-Phosphonooxypyruvate + L-Glutamate (R04173, EC 2.6.1.52). Catalysed by phosphoserine aminotransferase: serC (BW23_692).
3. O-Phospho-L-serine => L-Serine. O-Phospho-L-serine + H2O <=> L-Serine + Orthophosphate (R00582, EC 3.1.3.3). Catalysed by phosphoserine phosphatase: serB (BW23_3207).

## Reaction sequence 11
1. Chorismate <=> Prephenate (R01715, EC 5.4.99.5). Catalysed by chorismate mutase: BW23_729; chorismate mutase / prephenate dehydratase: BW23_5830, pheA (BW23_691).
2. Prephenate => Phenylpyruvate. Prephenate <=> Phenylpyruvate + H2O + CO2 (R01373, EC 4.2.1.51, 4.2.1.91). Catalysed by cyclohexadienyl dehydratase: BW23_1601; chorismate mutase / prephenate dehydratase: BW23_5830, pheA.
3. Phenylpyruvate => L-Phenylalanine. L-Phenylalanine + 2-Oxoglutarate <=> Phenylpyruvate + L-Glutamate (R00694, EC 2.6.1.57, 2.6.1.9). Catalysed by histidinol-phosphate aminotransferase: hisC; aromatic-amino-acid transaminase: BW23_2656, BW23_5147.

## Reaction sequence 12
1. Chorismate => Prephenate. Reaction R01715 (BW23_729, BW23_5830, pheA), as in step 1 of reaction sequence 11.
2. Prephenate => 3-(4-Hydroxyphenyl)pyruvate. Prephenate + NAD+ <=> 3-(4-Hydroxyphenyl)pyruvate + CO2 + NADH + H+ (R01728, EC 1.3.1.12). Catalysed by prephenate dehydrogenase: BW23_690.
3. 3-(4-Hydroxyphenyl)pyruvate => L-Tyrosine. L-Tyrosine + 2-Oxoglutarate <=> 3-(4-Hydroxyphenyl)pyruvate + L-Glutamate (R00734, EC 2.6.1.57, 2.6.1.9). Catalysed by histidinol-phosphate aminotransferase: hisC; aromatic-amino-acid transaminase: BW23_2656, BW23_5147.

## Reaction sequence 13
1. Oxaloacetate + Acetyl-CoA => Citrate. Citrate + CoA <=> Acetyl-CoA + H2O + Oxaloacetate (R00351, EC 2.3.3.1, 2.3.3.5). Catalysed by citrate synthase: BW23_2352, gltA (BW23_4695); 2-methylcitrate synthase: BW23_3901.
2. Citrate => Isocitrate. Citrate <=> cis-Aconitate + H2O (R01325, EC 4.2.1.3). Catalysed by aconitate hydratase 2 / 2-methylisocitrate dehydratase: acnB (BW23_4277); aconitate hydratase A / 2-methylisocitrate dehydratase: acnA (BW23_4684). Then: Isocitrate <=> cis-Aconitate + H2O (R01900, EC 4.2.1.3). Catalysed by aconitate hydratase 2 / 2-methylisocitrate dehydratase: acnB; aconitate hydratase A / 2-methylisocitrate dehydratase: acnA. Alternatively: Citrate <=> Isocitrate (R01324, EC 4.2.1.3). Catalysed by aconitate hydratase 2 / 2-methylisocitrate dehydratase: acnB; aconitate hydratase A / 2-methylisocitrate dehydratase: acnA.
3. Isocitrate => 2-Oxoglutarate. Isocitrate + NADP+ <=> Oxalosuccinate + NADPH + H+ (R01899, EC 1.1.1.42). Catalysed by isocitrate dehydrogenase: icd (BW23_2362), BW23_2363. Then: Oxalosuccinate <=> 2-Oxoglutarate + CO2 (R00268, EC 1.1.1.42). Catalysed by isocitrate dehydrogenase: icd, BW23_2363. Alternatively: Isocitrate + NADP+ <=> 2-Oxoglutarate + CO2 + NADPH + H+ (R00267, EC 1.1.1.42). Catalysed by isocitrate dehydrogenase: icd, BW23_2363.

## Reaction sequence 14
1. L-Glutamate => L-Glutamyl 5-phosphate. ATP + L-Glutamate <=> ADP + L-Glutamyl 5-phosphate (R00239, EC 2.7.2.11). Catalysed by glutamate 5-kinase: proB (BW23_1150).
2. L-Glutamyl 5-phosphate => L-Glutamate 5-semialdehyde. L-Glutamate 5-semialdehyde + Orthophosphate + NADP+ <=> L-Glutamyl 5-phosphate + NADPH + H+ (R03313, EC 1.2.1.41). Catalysed by glutamate-5-semialdehyde dehydrogenase: proA (BW23_1078).
3. L-Glutamate 5-semialdehyde => (S)-1-Pyrroline-5-carboxylate. L-Glutamate 5-semialdehyde <=> (S)-1-Pyrroline-5-carboxylate + H2O (R03314). Non-enzymatic.
4. (S)-1-Pyrroline-5-carboxylate => L-Proline. L-Proline + NADP+ <=> (S)-1-Pyrroline-5-carboxylate + NADPH + H+ (R01251, EC 1.5.1.2). Catalysed by pyrroline-5-carboxylate reductase: proC (BW23_1008).

## Reaction sequence 15
1. Carbamoyl phosphate + L-Ornithine => L-Citrulline. Carbamoyl phosphate + L-Ornithine <=> Orthophosphate + L-Citrulline (R01398, EC 2.1.3.3). Catalysed by ornithine carbamoyltransferase: argF (BW23_2332), argF (BW23_3538).
2. L-Citrulline + L-Aspartate => N-(L-Arginino)succinate. ATP + L-Citrulline + L-Aspartate <=> AMP + Diphosphate + N-(L-Arginino)succinate (R01954, EC 6.3.4.5). Catalysed by argininosuccinate synthase: argG (BW23_4419).
3. N-(L-Arginino)succinate => L-Arginine + Fumarate. N-(L-Arginino)succinate <=> Fumarate + L-Arginine (R01086, EC 4.3.2.1). Catalysed by argininosuccinate lyase: argH (BW23_2457).

## Reaction sequence 16
1. L-Serine => O-Acetyl-L-serine. L-Serine + Acetyl-CoA <=> O-Acetyl-L-serine + CoA (R00586, EC 2.3.1.30). Catalysed by serine O-acetyltransferase: cysE (BW23_2899), BW23_4075.
2. O-Acetyl-L-serine + Hydrogen sulfide => L-Cysteine. O-Acetyl-L-serine + Hydrogen sulfide <=> L-Cysteine + Acetate (R00897, EC 2.5.1.47). Catalysed by cysteine synthase: BW23_3266.

## Reaction sequence 17 (genes listed for only part of it)
1. L-Aspartate => 4-Phospho-L-aspartate. Reaction R00480 (BW23_2908), as in step 1 of reaction sequence 2.
2. 4-Phospho-L-aspartate => L-Aspartate 4-semialdehyde. Reaction R02291 (asd), as in step 2 of reaction sequence 2.
3. L-Aspartate 4-semialdehyde => L-Homoserine. Reaction R01773 (BW23_3138, BW23_5282), as in step 3 of reaction sequence 8. Alternatively: Reaction R01775 (BW23_3138, BW23_5282), as in step 3 of reaction sequence 8.
4. L-Homoserine => O-Succinyl-L-homoserine. Succinyl-CoA + L-Homoserine <=> CoA + O-Succinyl-L-homoserine (R01777, EC 2.3.1.46). Catalysed by homoserine O-acetyltransferase/O-succinyltransferase: metX (BW23_1785).
5. O-Succinyl-L-homoserine => L-Cystathionine. Reaction R03260. No gene is listed for this step.
6. From the product of step 3: L-Homoserine => O-Phospho-L-homoserine. Reaction R01771 (thrB), as in step 4 of reaction sequence 8.
7. O-Phospho-L-homoserine => L-Cystathionine. Reaction R13363. No gene is listed for this step.
8. L-Cystathionine => L-Homocysteine. L-Cystathionine + H2O <=> L-Homocysteine + Ammonia + Pyruvate (R01286, EC 4.4.1.13). Catalysed by cysteine-S-conjugate beta-lyase: metC (BW23_3206).
9. L-Homocysteine => L-Methionine. 5-Methyltetrahydrofolate + L-Homocysteine <=> Tetrahydrofolate + L-Methionine (R00946, EC 2.1.1.13). Catalysed by 5-methyltetrahydrofolate--homocysteine methyltransferase: metH (BW23_1966), BW23_1967. Alternatively: 5-Methyltetrahydropteroyltri-L-glutamate + L-Homocysteine <=> Tetrahydropteroyltri-L-glutamate + L-Methionine (R04405, EC 2.1.1.14). Catalysed by 5-methyltetrahydropteroyltriglutamate--homocysteine methyltransferase: metE (BW23_719).

## Reaction sequence 18 (genes listed for only part of it)
1. Pyruvate => (R)-2-Methylmalate. Reaction R07399. No gene is listed for this step.
2. (R)-2-Methylmalate => 2-Methylmaleate. (R)-2-Methylmalate <=> 2-Methylmaleate + H2O (R03896, EC 4.2.1.35). Catalysed by 3-isopropylmalate/(R)-2-methylmalate dehydratase large subunit: leuC (BW23_4712); 3-isopropylmalate/(R)-2-methylmalate dehydratase small subunit: leuD (BW23_4713).
3. 2-Methylmaleate => D-erythro-3-Methylmalate. 2-Methylmaleate + H2O <=> D-erythro-3-Methylmalate (R03898, EC 4.2.1.35). Catalysed by 3-isopropylmalate/(R)-2-methylmalate dehydratase large subunit: leuC; 3-isopropylmalate/(R)-2-methylmalate dehydratase small subunit: leuD.
4. D-erythro-3-Methylmalate => 2-Oxobutanoate. 2-Oxobutanoate + CO2 + NADH + H+ <=> D-erythro-3-Methylmalate + NAD+ (R00994, EC 1.1.1.85). Catalysed by 3-isopropylmalate dehydrogenase: leuB (BW23_4714).

## Further reactions
- N-Acetyl-L-citrulline => L-Citrulline. N-Acetyl-L-citrulline + H2O <=> Acetate + L-Citrulline (R09107, EC 3.5.1.16). Catalysed by acetylornithine deacetylase: argE.
- L-Threonine => 2-Oxobutanoate. L-Threonine <=> 2-Oxobutanoate + Ammonia (R00996, EC 4.3.1.19). Catalysed by threonine dehydratase: ilvA (BW23_2158), psdht (BW23_3039); L-serine/L-threonine ammonia-lyase: BW23_482.
- L-Methionine => S-Adenosyl-L-methionine. Orthophosphate + Diphosphate + S-Adenosyl-L-methionine <=> ATP + L-Methionine + H2O (R00177, EC 2.5.1.6). Catalysed by S-adenosylmethionine synthetase: metK (BW23_1804).
- S-Adenosyl-L-homocysteine => S-Ribosyl-L-homocysteine. S-Adenosyl-L-homocysteine + H2O <=> S-Ribosyl-L-homocysteine + Adenine (R00194, EC 3.2.2.9). Catalysed by adenosylhomocysteine nucleosidase: mtnN (BW23_303).
- L-Cystathionine => L-Cysteine. L-Cystathionine + H2O <=> L-Cysteine + Ammonia + 2-Oxobutanoate (R01001, EC 4.4.1.1). Catalysed by cystathionine gamma-lyase: BW23_5276.
- D-Fructose 1,6-bisphosphate <=> D-Glyceraldehyde 3-phosphate. D-Fructose 1,6-bisphosphate <=> Glycerone phosphate + D-Glyceraldehyde 3-phosphate (R01068, EC 4.1.2.13). Catalysed by fructose-bisphosphate aldolase, class I: BW23_3484; fructose-bisphosphate aldolase, class II: fba (BW23_2268).
- Prephenate => L-Arogenate. Oxaloacetate + L-Arogenate <=> L-Aspartate + Prephenate (R01731, EC 2.6.1.57). Catalysed by aromatic-amino-acid transaminase: BW23_2656, BW23_5147.
- L-Arogenate => L-Phenylalanine. L-Arogenate <=> L-Phenylalanine + H2O + CO2 (R00691, EC 4.2.1.51, 4.2.1.91). Catalysed by cyclohexadienyl dehydratase: BW23_1601; chorismate mutase / prephenate dehydratase: BW23_5830, pheA.
- D-Ribose 5-phosphate => 5-Phospho-alpha-D-ribose 1-diphosphate. ATP + D-Ribose 5-phosphate <=> AMP + 5-Phospho-alpha-D-ribose 1-diphosphate (R01049, EC 2.7.6.1). Catalysed by ribose-phosphate pyrophosphokinase: prs (BW23_2082).
- L-Aspartate 4-semialdehyde => L-2,4-Diaminobutanoate. L-Glutamate + L-Aspartate 4-semialdehyde <=> 2-Oxoglutarate + L-2,4-Diaminobutanoate (R06977, EC 2.6.1.76). Catalysed by diaminobutyrate-2-oxoglutarate transaminase: BW23_5770.
- 3-Methyl-2-oxobutanoic acid => alpha-Isopropylmalate. alpha-Isopropylmalate + CoA <=> Acetyl-CoA + 3-Methyl-2-oxobutanoic acid + H2O (R01213, EC 2.3.3.13). Catalysed by 2-isopropylmalate synthase: leuA (BW23_2072), leuA (BW23_2602).
- alpha-Isopropylmalate => (2R,3S)-3-Isopropylmalate. (2R,3S)-3-Isopropylmalate <=> alpha-Isopropylmalate (R10170, EC 4.2.1.33). Catalysed by 3-isopropylmalate/(R)-2-methylmalate dehydratase large subunit: leuC; 3-isopropylmalate/(R)-2-methylmalate dehydratase small subunit: leuD.
- (2R,3S)-3-Isopropylmalate => 4-Methyl-2-oxopentanoate. (2R,3S)-3-Isopropylmalate + NAD+ <=> 4-Methyl-2-oxopentanoate + CO2 + NADH + H+ (R10052, EC 1.1.1.85). Catalysed by 3-isopropylmalate dehydrogenase: leuB.
- L-Aspartate => L-Asparagine. ATP + L-Aspartate + L-Glutamine + H2O <=> AMP + Diphosphate + L-Asparagine + L-Glutamate (R00578, EC 6.3.5.4). Catalysed by asparagine synthase (glutamine-hydrolysing): asnB (BW23_5622).
- L-Glutamate => L-Glutamine. ATP + L-Glutamate + Ammonia <=> ADP + Orthophosphate + L-Glutamine (R00253, EC 6.3.1.2). Catalysed by glutamine synthetase: BW23_1892, BW23_2742, glnA (BW23_2759), glnA (BW23_3534).
- L-Glutamine => L-Glutamate. 2 L-Glutamate + NADP+ <=> L-Glutamine + 2-Oxoglutarate + NADPH + H+ (R00114, EC 1.4.1.13). Catalysed by glutamate synthase (NADPH) large chain: BW23_1347; glutamate synthase (NADPH) small chain: gltD (BW23_1346).
- L-Threonine <=> Glycine. L-Threonine <=> Glycine + Acetaldehyde (R00751, EC 4.1.2.48). Catalysed by threonine aldolase: BW23_3857.
- Glycine <=> L-Serine. 5,10-Methylenetetrahydrofolate + Glycine + H2O <=> Tetrahydrofolate + L-Serine (R00945, EC 2.1.2.1). Catalysed by glycine hydroxymethyltransferase: glyA2 (BW23_3480), BW23_935.
- L-Serine => Pyruvate. L-Serine <=> Pyruvate + Ammonia (R00220, EC 4.3.1.17, 4.3.1.19). Catalysed by L-serine dehydratase: BW23_1572, BW23_3598; threonine dehydratase: ilvA, psdht; L-serine/L-threonine ammonia-lyase: BW23_482.
- L-Ornithine => L-Proline. L-Ornithine <=> L-Proline + Ammonia (R00671, EC 4.3.1.12). Catalysed by ornithine cyclodeaminase: BW23_4328.
- 2-Oxoglutarate <=> L-Glutamate. L-Alanine + 2-Oxoglutarate <=> Pyruvate + L-Glutamate (R00258, EC 2.6.1.2). Catalysed by alanine-synthesizing transaminase: BW23_3137.
- (S)-1-Pyrroline-5-carboxylate => L-Proline. L-Proline + NAD+ <=> (S)-1-Pyrroline-5-carboxylate + NADH + H+ (R01248, EC 1.5.1.2). Catalysed by pyrroline-5-carboxylate reductase: proC.
- O-Phospho-L-serine => L-Cysteine. O-Phospho-L-serine + Hydrogen sulfide <=> L-Cysteine + Orthophosphate (R07274, EC 2.5.1.47). Catalysed by cysteine synthase: BW23_3266.
- L-Phenylalanine => L-Tyrosine. Tetrahydrobiopterin + L-Phenylalanine + Oxygen <=> Dihydrobiopterin + L-Tyrosine + H2O (R01795, EC 1.14.16.1). Catalysed by phenylalanine-4-hydroxylase: phhA (BW23_1631).
- O-Acetyl-L-serine => S-Sulfo-L-cysteine. O-Acetyl-L-serine + Thiosulfate <=> S-Sulfo-L-cysteine + Acetate (R03132, EC 2.5.1.144). Catalysed by S-sulfo-L-cysteine synthase (O-acetyl-L-serine-dependent): cysM (BW23_679).
- L-Histidinol => L-Histidine. L-Histidinol + 2 NAD+ + H2O <=> L-Histidine + 2 NADH + 2 H+ (R01158, EC 1.1.1.23). Catalysed by histidinol dehydrogenase: hisD.
- L-Leucine <=> 4-Methyl-2-oxopentanoate. L-Leucine + 2-Oxoglutarate <=> 4-Methyl-2-oxopentanoate + L-Glutamate (R01090, EC 2.6.1.42). Catalysed by branched-chain amino acid aminotransferase: ilvE.

This pathway is Biosynthesis of amino acids - Burkholderia ubonensis.
KEGG pathway bub01230
Class: Pathway map

This map presents a modular architecture of the biosynthesis pathways of twenty amino acids, which may be viewed as consisting of the core part and its extensions. The core part is the KEGG module for conversion of three-carbon compounds from glyceraldehyde-3P to pyruvate, together with the pathways around serine and glycine. This KEGG module is the most conserved one in the KEGG MODULE database and is found in almost all the completely sequenced genomes. The extensions are the pathways containing the reaction modules RM001, RM033, RM032, and RM002 for biosynthesis of branched-chain amino acids (left) and basic amino acids (bottom), and the pathways for biosynthesis of histidine and aromatic amino acids (top right). It is interesting to note that the so-called essential amino acids that cannot be synthesized in human and other organisms generally appear in these extensions. Furthermore, the bottom extension of basic amino acids appears to be most divergent containing multiple pathways for lysine biosynthesis and multiple gene sets for arginine biosynthesis.

## Modules complete in this genome
- Valine/isoleucine biosynthesis, pyruvate => valine / 2-oxobutanoate => isoleucine (M00019)
- Serine biosynthesis, glycerate-3P => serine (M00020)
- Cysteine biosynthesis, serine => cysteine (M00021)
- Shikimate pathway, phosphoenolpyruvate + erythrose-4P => chorismate (M00022)
- Tryptophan biosynthesis, chorismate => tryptophan (M00023)
- Phenylalanine biosynthesis, chorismate => phenylpyruvate => phenylalanine (M00024)
- Tyrosine biosynthesis, chorismate => HPP => tyrosine (M00025)
- Histidine biosynthesis, PRPP => histidine (M00026)
- Ornithine biosynthesis, glutamate => ornithine (M00028)
- Citrate cycle, first carbon oxidation, oxaloacetate => 2-oxoglutarate (M00010)
- Glycolysis, core module involving three-carbon compounds (M00002)
- PRPP biosynthesis, ribose-5P => PRPP (M00005)
- Pentose phosphate pathway, non-oxidative phase, fructose-6P => ribose-5P (M00007)
- Proline biosynthesis, glutamate => proline (M00015)
- Lysine biosynthesis, succinyl-DAP pathway, aspartate => lysine (M00016)
- Threonine biosynthesis, aspartate => homoserine => threonine (M00018)
- Isoleucine biosynthesis, threonine => 2-oxobutanoate => isoleucine (M00570)
- Leucine biosynthesis, 2-oxoisovalerate => 2-oxoisocaproate (M00432)
- Arginine biosynthesis, ornithine => arginine (M00844)
